One subsystem of LPL_RA8 (Devlin-Moyer/macaw), a genome-scale metabolic model of Lactiplantibacillus plantarum WCFS1: 5 reactions and 2 genes.

- 2 (2E,6E)-farnesyl diphosphate => presqualene diphosphate + diphosphate in the system. presqualene diphosphate synthase;presqualene synthase;farnesyl-diphosphate:farnesyl-diphosphate farnesyltransferase (EC 2.5.1.103), encoded by lp_3263. PMID 12426357, 16020541, 16269684.
- presqualene diphosphate => 15-cis-4,4'-diapophytoene + diphosphate in the system. dehydrosqualene synthase, encoded by lp_3263. PMID 12426357, 16020541, 16269684.
- 15-cis-4,4'-diapophytoene + FAD + H+ => all-trans-4,4'-diapophytofluene + FADH2 in the system. dehydrosqualene desaturase;4,4'-diapophytoene desaturase, encoded by lp_3262. PMID 11566453, 8002598.
- all-trans-4,4'-diapophytofluene + FAD + H+ => all-trans-4,4'-diapo-zeta-carotene + FADH2 in the system. 4,4'-diapophytofluene desaturase, encoded by lp_3262. PMID 11566453, 8002598.
- all-trans-4,4'-diapo-zeta-carotene + FAD + H+ => all-trans-4,4'-diaponeurosporene + FADH2 in the system. 4,4'-diapo-zeta-carotene desaturase, encoded by lp_3262.

Subsystem: staphyloxanthin biosynthesis